# Ribosome - Streptococcus suis A7 (serotype 2)
KEGG pathway ssf03010
Organism: Streptococcus suis A7 (serotype 2) (Prokaryotes > Bacteria > Bacilli > Streptococcus)
The steps and any description are KEGG's general ones. This genome's genes are matched to them by orthology.
Class: Genetic Information Processing > Translation

Genes:
  SSUA7_r09: 16S ribosomal RNA [K01977]
  SSUA7_r10: 16S ribosomal RNA [K01977]
  SSUA7_r11: 16S ribosomal RNA [K01977]
  SSUA7_r12: 16S ribosomal RNA [K01977]
  SSUA7_r05: 23S ribosomal RNA [K01980]
  SSUA7_r06: 23S ribosomal RNA [K01980]
  SSUA7_r07: 23S ribosomal RNA [K01980]
  SSUA7_r08: 23S ribosomal RNA [K01980]
  SSUA7_r01: 5S ribosomal RNA [K01985]
  SSUA7_r02: 5S ribosomal RNA [K01985]
  SSUA7_r03: 5S ribosomal RNA [K01985]
  SSUA7_r04: 5S ribosomal RNA [K01985]
  rpsA (SSUA7_0717): putative 30S ribosomal protein S1 [K02945]
  rpsB (SSUA7_1801): 30S ribosomal protein S2 [K02967]
  rpsC (SSUA7_0076): 30S ribosomal protein S3 [K02982]
  rpsD (SSUA7_1963): 30S ribosomal protein S4 [K02986]
  rpsE (SSUA7_0087): 30S ribosomal protein S5 [K02988]
  rpsF (SSUA7_1653): 30S ribosomal protein S6 [K02990]
  SSUA7_0145: 30S ribosomal protein S7 [K02992]
  rpsH (SSUA7_0084): 30S ribosomal protein S8 [K02994]
  rpsI (SSUA7_1717): 30S ribosomal protein S9 [K02996]
  SSUA7_0069: ribosomal protein S10 [K02946]
  SSUA7_0094: 30S ribosomal protein S11 [K02948]
  rpsL (SSUA7_0144): 30S ribosomal protein S12 [K02950]
  rpsM (SSUA7_0093): 30S ribosomal protein S13 [K02952]
  rpsN (SSUA7_0083): 30S ribosomal protein S14 [K02954]
  SSUA7_1369: 30S ribosomal protein S14 [K02954]
  SSUA7_1756: ribosomal protein S15 [K02956]
  SSUA7_0739: 30S ribosomal protein S16 [K02959]
  rpsQ (SSUA7_0079): 30S ribosomal protein S17 [K02961]
  rpsR (SSUA7_1651): 30S ribosomal protein S18 [K02963]
  rpsS (SSUA7_0074): 30S ribosomal protein S19 [K02965]
  rpsT (SSUA7_0955): 30S ribosomal protein S20 [K02968]
  SSUA7_1273: 30S ribosomal protein S21 [K02970]
  rplA (SSUA7_1176): 50S ribosomal protein L1 [K02863]
  rplB (SSUA7_0073): 50S ribosomal protein L2 [K02886]
  rplC (SSUA7_0070): 50S ribosomal protein L3 [K02906]
  rplD (SSUA7_0071): 50S ribosomal protein L4 [K02926]
  rplE (SSUA7_0082): 50S ribosomal protein L5 [K02931]
  rplF (SSUA7_0085): 50S ribosomal protein L6 [K02933]
  rplI (SSUA7_1967): 50S ribosomal protein L9 [K02939]
  SSUA7_0839: ribosomal protein L10 [K02864]
  rplK (SSUA7_1177): 50S ribosomal protein L11 [K02867]
  rplL (SSUA7_0838): 50S ribosomal protein L7/L12 [K02935]
  rplM (SSUA7_1718): 50S ribosomal protein L13 [K02871]
  rplN (SSUA7_0080): 50S ribosomal protein L14 [K02874]
  SSUA7_0089: ribosomal protein L15 [K02876]
  rplP (SSUA7_0077): 50S ribosomal protein L16 [K02878]
  rplQ (SSUA7_0096): 50S ribosomal protein L17 [K02879]
  rplR (SSUA7_0086): 50S ribosomal protein L18 [K02881]
  rplS (SSUA7_0325): 50S ribosomal protein L19 [K02884]
  rplT (SSUA7_1117): 50S ribosomal protein L20 [K02887]
  rplU (SSUA7_0724): 50S ribosomal protein L21 [K02888]
  rplV (SSUA7_0075): 50S ribosomal protein L22 [K02890]
  rplW (SSUA7_0072): 50S ribosomal protein L23 [K02892]
  rplX (SSUA7_0081): 50S ribosomal protein L24 [K02895]
  rpmA (SSUA7_0725): 50S ribosomal protein L27 [K02899]
  rpmB (SSUA7_0316): 50S ribosomal protein L28 [K02902]
  SSUA7_0078: 50S ribosomal protein L29 [K02904]
  rpmD (SSUA7_0088): 50S ribosomal protein L30 [K02907]
  rpmE (SSUA7_1365): 50S ribosomal protein L31 [K02909]
  rpmF (SSUA7_0258): 50S ribosomal protein L32 [K02911]
  SSUA7_0257: 50S ribosomal protein L33 [K02913]
  rpmG (SSUA7_1235): 50S ribosomal protein L33 [K02913]
  rpmG (SSUA7_1806): 50S ribosomal protein L33 [K02913]
  SSUA7_1834: hypothetical protein [K02914]
  rpmI (SSUA7_1118): 50S ribosomal protein L35 [K02916]
